Cardiolipin Biosynthesis CL(11:0/13:0/a-15:0/25:0) (PW259908)

Organism: Mus musculus
Category: Metabolic
Propagated by homology from PW185408

Summary:
Cardiolipin (CL) is an important component of the inner mitochondrial membrane where it constitutes about 20% of the total lipid composition. It is essential for the optimal function of numerous enzymes that are involved in mitochondrial energy metabolism (Wikipedia). Cardiolipin biosynthesis occurs mainly in the mitochondria, but there also exists an alternative synthesis route for CDP-diacylglycerol that takes place in the endoplasmic reticulum. This second route may supplement this pathway. All membrane-localized enzymes are coloured dark green in the image. First, dihydroxyacetone phosphate (or glycerone phosphate) from glycolysis is used by the cytosolic enzyme glycerol-3-phosphate dehydrogenase [NAD(+)] to synthesize sn-glycerol 3-phosphate. Second, the mitochondrial outer membrane enzyme glycerol-3-phosphate acyltransferase esterifies an acyl-group to the sn-1 position of sn-glycerol 3-phosphate to form 1-acyl-sn-glycerol 3-phosphate (lysophosphatidic acid or LPA). Third, the enzyme 1-acyl-sn-glycerol-3-phosphate acyltransferase converts LPA into phosphatidic acid (PA or 1,2-diacyl-sn-glycerol 3-phosphate) by esterifying an acyl-group to the sn-2 position of the glycerol backbone. PA is then transferred to the inner mitochondrial membrane to continue cardiolipin synthesis. Fourth, magnesium-dependent phosphatidate cytidylyltransferase catalyzes the conversion of PA into CDP-diacylglycerol. Fifth, CDP-diacylglycerol--glycerol-3-phosphate 3-phosphatidyltransferase synthesizes phosphatidylglycerophosphate (PGP). Sixth, phosphatidylglycerophosphatase and protein-tyrosine phosphatase dephosphorylates PGP to form phosphatidylglycerol (PG). Last, cardiolipin synthase catalyzes the synthesis of cardiolipin by transferring a phosphatidyl group from a second CDP-diacylglycerol to PG. It requires a divalent metal cation cofactor.

Proteins:
Glycerol-3-phosphate dehydrogenase [NAD(+)], cytoplasmic (Gpd1, P13707); Glycerol-3-phosphate dehydrogenase [NAD(+)], cytoplasmic (Gpd1, Q5DTS5); 1-Acyl-sn-glycerol-3-phosphate acyltransferase epsilon (Agpat5, Q9D1E8); 1-acyl-sn-glycerol-3-phosphate acyltransferase epsilon (Agpat5, Q8CGN6); Phosphatidate cytidylyltransferase 2 (Cds2, Q99L43); Phosphatidate cytidylyltransferase 2 (Cds2, Q6NSU1); CDP-diacylglycerol--glycerol-3-phosphate 3-phosphatidyltransferase, mitochondrial (Pgs1, Q8BHF7); CDP-diacylglycerol--glycerol-3-phosphate 3-phosphatidyltransferase, mitochondrial (Pgs1, Q8R4R7); Phosphatidylglycerophosphatase and protein-tyrosine phosphatase 1 (Ptpmt1, Q66GT5); Phosphatidylglycerophosphatase and protein-tyrosine phosphatase 1 (Ptpmt1, Q9D622); Glycerol-3-phosphate acyltransferase; Cardiolipin synthase

Genes in the diagram:
Gpam, Crls1

Metabolites:
Coenzyme A; Cytidine monophosphate; Cytidine triphosphate; Dihydroxyacetone phosphate; Glycerol 3-phosphate; Hydrogen Ion; NAD; NADH; PG(16:0/16:0); Phosphate; Pyrophosphate; Tridecanoyl-CoA; Undecanoyl-CoA; Water

Reactions among these elements:
1. Dihydroxyacetone phosphate + NADH => Glycerol 3-phosphate + NAD; enzyme: Glycerol-3-phosphate dehydrogenase [NAD(+)], cytoplasmic (Gpd1)